Ascorbate and aldarate metabolism in Staphylococcus aureus subsp. aureus DSM 20231
Subsystem of 1241616.6 (emmamglass/PATHGENN), a genome-scale metabolic model of Staphylococcus aureus subsp. aureus DSM 20231. It holds 3 reactions and 11 genes.
The model file names no subsystems; reactions are grouped by the subsystem or pathway that their identifiers have in BiGG, VMH, KEGG or MetaCyc, so a group may be only a fragment of its pathway.
Gene identifiers with a prefix, such as sau:SA0319, appear to be sequence matches in KEGG and can belong to other species.

1. rxn07486 (rxn07486_c), EC 2.7.1.69
   L-Ascorbate + Protein N-pros-phosphohistidine <=> L-Ascorbate 6-phosphate + Protein histidine  (cytosol)
   Genes: sau:SA0319 or sax:USA300HOU_0350 or crn:CAR_c15250 or pih:UB51_09680 or vpn:A21D_03954 or bcir:C2I06_15950 or sam:MW0308

2. D-Glucuronolactone:NAD+ oxidoreductase (rxn02122_c), EC 1.2.1.3
   Glucurone + 2 H2O + NAD <=> D-Glucarate + NADH + 3 H+  (cytosol)
   Genes: sau:SA1924 or sac:SACOL0154 or sam:MW1861

3. L-Gulono-1,4-lactone lactonohydrolase (rxn32924_c), EC 3.1.1.17, 3.1.1.25
   L-Gulonolactone + H2O <=> Gulonate + H+  (cytosol)
   Genes: lyg:C1N55_02070

Genes: sau:SA0319, sax:USA300HOU_0350, crn:CAR_c15250, pih:UB51_09680, vpn:A21D_03954, bcir:C2I06_15950, sam:MW0308, sau:SA1924, sac:SACOL0154, sam:MW1861, lyg:C1N55_02070